One subsystem of Gut microbiome atlas model msp_1490, a genome-scale metabolic model of [Roseburia] sp. CAG:309 (metagenomic species pangenome msp_1490): 6 reactions.
The model file names no subsystems; reactions are grouped by the subsystem or pathway that their identifiers have in BiGG, VMH, KEGG or MetaCyc, so a group may be only a fragment of its pathway.

1. myo-Inositol:NAD+ 2-oxidoreductase, EC 1.1.1.18
   NADH + H+ + 2-Inosose → NAD + L-Inositol  (cytosol)

2. 1D-myo-Inositol 3-phosphate phosphahydrolase, EC 3.1.3.25
   H2O + Inositol 3-phosphate → Phosphate + H+ + L-Inositol  (cytosol)

3. dTTP:alpha-D-glucose-1-phosphate thymidylyltransferase, EC 2.7.7.24, 2.7.7.33
   Glucose-1-phosphate + TTP ⇌ PPi + dTDPglucose  (cytosol)

4. dTDPglucose 4,6-hydro-lyase, EC 4.2.1.46
   dTDPglucose → H2O + dTDP-4-oxo-6-deoxy-D-glucose  (cytosol)

5. dTDP-4-dehydro-6-deoxy-D-glucose 3,5-epimerase, EC 5.1.3.13
   dTDP-4-oxo-6-deoxy-D-glucose ⇌ dTDP-4-oxo-L-rhamnose  (cytosol)

6. dTDP-6-deoxy-L-mannose:NADP+ 4-oxidoreductase, EC 1.1.1.133
   NADPH + H+ + dTDP-4-oxo-L-rhamnose → NADP + dTDP-rhamnose  (cytosol)

Subsystem: Streptomycin biosynthesis